Pathway: Metabolic pathways - Celeribacter indicus (part 6 of 8)
KEGG pathway cid01100
Organism: Celeribacter indicus (Prokaryotes > Bacteria > Alphaproteobacteria > Celeribacter)
Projected from a reference pathway through KEGG orthologs, so not all of it need apply to this organism.

Further reactions
  Malonyl-[acyl-carrier protein] + Hexadecanoyl-[acp] <=> 3-Oxostearoyl-[acp]. Hexadecanoyl-[acp] + Malonyl-[acyl-carrier protein] <=> 3-Oxostearoyl-[acp] + Acyl-carrier protein + CO2 (R07762, EC 2.3.1.179, 2.3.1.41). Catalysed by 3-oxoacyl-[acyl-carrier-protein] synthase I: P73_1309; 3-oxoacyl-[acyl-carrier-protein] synthase II: P73_1679.
  3-Oxostearoyl-[acp] <=> (3R)-3-Hydroxyoctadecanoyl-[acyl-carrier protein]. 3-Oxostearoyl-[acp] + NADPH + H+ <=> (3R)-3-Hydroxyoctadecanoyl-[acyl-carrier protein] + NADP+ (R07763, EC 1.1.1.100). Catalysed by 3-oxoacyl-[acyl-carrier protein] reductase: P73_1055, P73_1108, P73_1677, P73_2871, P73_3419, P73_4054.
  (3R)-3-Hydroxyoctadecanoyl-[acyl-carrier protein] <=> (2E)-Octadecenoyl-[acp]. (3R)-3-Hydroxyoctadecanoyl-[acyl-carrier protein] <=> (2E)-Octadecenoyl-[acp] + H2O (R07764, EC 2.3.1.-, 4.2.1.-). Catalysed by 3-hydroxyacyl-[acyl-carrier-protein] dehydratase: fabZ.
  (2E)-Octadecenoyl-[acp] <=> Octadecanoyl-[acyl-carrier protein]. (2E)-Octadecenoyl-[acp] + NADH + H+ <=> Octadecanoyl-[acyl-carrier protein] + NAD+ (R07765, EC 1.3.1.9). Catalysed by enoyl-[acyl-carrier protein] reductase I: P73_1308, P73_2992.
  Retinol <=> Retinal. Retinol + NAD+ <=> Retinal + NADH + H+ (R02124, EC 1.1.1.1). Catalysed by S-(hydroxymethyl)glutathione dehydrogenase / alcohol dehydrogenase: P73_1550, P73_4466; alcohol dehydrogenase, propanol-preferring: P73_0470, P73_4376, P73_4455.
  CoA <=> Acyl-carrier protein. CoA + Apo-[acyl-carrier protein] <=> Adenosine 3',5'-bisphosphate + Acyl-carrier protein (R01625, EC 2.7.8.7). Catalysed by holo-[acyl-carrier protein] synthase: acpS (P73_0606); enterobactin synthetase component D / holo-[acyl-carrier protein] synthase: P73_3976.
  Pantetheine 4'-phosphate <=> Dephospho-CoA. Dephospho-CoA + H2O <=> Pantetheine 4'-phosphate + AMP (R03036, EC 3.6.1.9). Catalysed by nucleoside triphosphate diphosphatase: mazG (P73_2490).
  Butanoyl-CoA <=> Acetoacetyl-CoA. Butanoyl-CoA + Acetoacetate <=> Butanoic acid + Acetoacetyl-CoA (R01365, EC 2.8.3.9). Catalysed by acetate CoA/acetoacetate CoA-transferase alpha subunit: P73_0067; acetate CoA/acetoacetate CoA-transferase beta subunit: P73_0066.
  Acetoacetyl-CoA <=> Acetoacetate. Succinyl-CoA + Acetoacetate <=> Succinate + Acetoacetyl-CoA (R00410, EC 2.8.3.5). Catalysed by 3-oxoacid CoA-transferase subunit A: P73_1224; 3-oxoacid CoA-transferase subunit B: P73_1222.
  Acetoacetyl-CoA <=> Acetoacetate. Acetoacetyl-CoA + Acetate <=> Acetoacetate + Acetyl-CoA (R01359, EC 2.8.3.8). Catalysed by acetate CoA/acetoacetate CoA-transferase alpha subunit: P73_0067; acetate CoA/acetoacetate CoA-transferase beta subunit: P73_0066.
  Acetoacetyl-CoA <=> (S)-3-Hydroxybutanoyl-CoA. (S)-3-Hydroxybutanoyl-CoA + NADP+ <=> Acetoacetyl-CoA + NADPH + H+ (R01976, EC 1.1.1.157). Catalysed by 3-hydroxybutyryl-CoA dehydrogenase: P73_0501, P73_0622, P73_4447, P73_4449, P73_4477.
  (S)-3-Hydroxybutanoyl-CoA <=> (R)-3-Hydroxybutanoyl-CoA (R03276, EC 5.1.2.3). Catalysed by 3-hydroxyacyl-CoA dehydrogenase / enoyl-CoA hydratase / 3-hydroxybutyryl-CoA epimerase: P73_0892.
  (R)-3-Hydroxybutanoyl-CoA <=> Poly-beta-hydroxybutyrate. n (R)-3-Hydroxybutanoyl-CoA <=> Poly-beta-hydroxybutyrate + n CoA (R04254, EC 2.3.1.304). Catalysed by poly[(R)-3-hydroxyalkanoate] polymerase subunit PhaC: P73_2373, P73_3531.
  Poly-beta-hydroxybutyrate <=> (R)-3-((R)-3-Hydroxybutanoyloxy)butanoate. Poly-beta-hydroxybutyrate + H2O <=> Poly[(R)-3-hydroxybutanoate]x + (R)-3-((R)-3-Hydroxybutanoyloxy)butanoate (R05118, EC 3.1.1.75). Catalysed by poly(3-hydroxybutyrate) depolymerase: P73_3532.
  3-Oxopropanoate <=> beta-Alanine. beta-Alanine + 2-Oxoglutarate <=> 3-Oxopropanoate + L-Glutamate (R00908, EC 2.6.1.19). Catalysed by 4-aminobutyrate aminotransferase: P73_1541.
  2-Chloro-3-oxoadipate <=> 2,5-Dichloro-4-oxohex-2-enedioate. 2,5-Dichloro-4-oxohex-2-enedioate + 2 NADH + 2 H+ <=> 2-Chloro-3-oxoadipate + Hydrochloric acid + 2 NAD+ (R06848, EC 1.3.1.32). Catalysed by maleylacetate reductase: P73_0379.
  2,5-Dichloro-4-oxohex-2-enedioate <=> 2,5-Dichloro-carboxymethylenebut-2-en-4-olide. 2,5-Dichloro-carboxymethylenebut-2-en-4-olide + H2O <=> 2,5-Dichloro-4-oxohex-2-enedioate (R06835, EC 3.1.1.45). Catalysed by carboxymethylenebutenolidase: P73_0170.
  L-Glutamate <=> L-Glutamine. L-Glutamine + H2O <=> L-Glutamate + Ammonia (R00256, EC 3.5.1.2, 6.3.5.5). Catalysed by carbamoyl-phosphate synthase large subunit: carB; carbamoyl-phosphate synthase small subunit: P73_3169; phosphoribosylformylglycinamidine synthase subunit PurQ / glutaminase: P73_1739.
  L-Glutamate <=> D-Glutamate (R00260, EC 5.1.1.3). Catalysed by glutamate racemase: P73_1576.
  2-Oxoglutarate <=> L-Glutamate. 2 L-Glutamate + NADP+ <=> L-Glutamine + 2-Oxoglutarate + NADPH + H+ (R00114, EC 1.4.1.13). Catalysed by glutamate synthase (NADPH) large chain: P73_0290; glutamate synthase (NADPH) small chain: P73_0289.
  L-Glutamate <=> (S)-1-Pyrroline-5-carboxylate. (S)-1-Pyrroline-5-carboxylate + NAD+ + 2 H2O <=> L-Glutamate + NADH + H+ (R00707, EC 1.2.1.88). Catalysed by RHH-type transcriptional regulator, proline utilization regulon repressor / proline dehydrogenase / delta 1-pyrroline-5-carboxylate dehydrogenase: P73_1164.
  Glyoxylate <=> Glycolate. Glycolate + NADP+ <=> Glyoxylate + NADPH + H+ (R00465, EC 1.1.1.79). Catalysed by glyoxylate/hydroxypyruvate reductase: P73_3700.
  (4R)-4-Hydroxy-2-oxoglutarate <=> L-erythro-4-Hydroxyglutamate. L-erythro-4-Hydroxyglutamate + 2-Oxoglutarate <=> (4R)-4-Hydroxy-2-oxoglutarate + L-Glutamate (R05052, EC 2.6.1.1). Catalysed by aspartate aminotransferase: P73_3546; aspartate aminotransferase: P73_0569.
  L-erythro-4-Hydroxyglutamate <=> L-1-Pyrroline-3-hydroxy-5-carboxylate. L-1-Pyrroline-3-hydroxy-5-carboxylate + NAD+ + 2 H2O <=> L-erythro-4-Hydroxyglutamate + NADH + H+ (R04444, EC 1.2.1.88). Catalysed by RHH-type transcriptional regulator, proline utilization regulon repressor / proline dehydrogenase / delta 1-pyrroline-5-carboxylate dehydrogenase: P73_1164.
  L-erythro-4-Hydroxyglutamate <=> L-1-Pyrroline-3-hydroxy-5-carboxylate. L-1-Pyrroline-3-hydroxy-5-carboxylate + NADP+ + 2 H2O <=> L-erythro-4-Hydroxyglutamate + NADPH + H+ (R04445, EC 1.2.1.88). Catalysed by RHH-type transcriptional regulator, proline utilization regulon repressor / proline dehydrogenase / delta 1-pyrroline-5-carboxylate dehydrogenase: P73_1164.
  L-erythro-4-Hydroxyglutamate <=> L-4-Hydroxyglutamate semialdehyde. L-erythro-4-Hydroxyglutamate + NADH + H+ <=> L-4-Hydroxyglutamate semialdehyde + NAD+ + H2O (R05051, EC 1.2.1.88). Catalysed by RHH-type transcriptional regulator, proline utilization regulon repressor / proline dehydrogenase / delta 1-pyrroline-5-carboxylate dehydrogenase: P73_1164.
  (4R)-4-Hydroxy-2-oxoglutarate <=> L-erythro-4-Hydroxyglutamate. D-Aspartate + (4R)-4-Hydroxy-2-oxoglutarate <=> Oxaloacetate + L-erythro-4-Hydroxyglutamate (R05053, EC 2.6.1.21). Catalysed by D-alanine transaminase: P73_4240.
  L-Serine + Glyoxylate <=> Glycine + Hydroxypyruvate. L-Serine + Pyruvate <=> Hydroxypyruvate + L-Alanine (R00585, EC 2.6.1.51). Catalysed by alanine-glyoxylate transaminase / serine-glyoxylate transaminase / serine-pyruvate transaminase: P73_1271, P73_3957.
  Pyridoxine <=> Pyridoxine phosphate. ATP + Pyridoxine <=> ADP + Pyridoxine phosphate (R01909, EC 2.7.1.35). Catalysed by pyridoxine kinase: P73_2828.
  Hydroxypyruvate <=> 2-Hydroxy-3-oxopropanoate (R01394, EC 5.3.1.22). Catalysed by hydroxypyruvate isomerase: P73_3102.
  Glycine <=> L-Threonine. L-Threonine <=> Glycine + Acetaldehyde (R00751, EC 4.1.2.48). Catalysed by threonine aldolase: P73_3642.
  Ammonia <=> Carbamoyl phosphate. ATP + Ammonia + HCO3- <=> ADP + Carbamoyl phosphate + H2O (R00150, EC 2.7.2.2). Catalysed by carbamate kinase: P73_3733.
  Pyruvate <=> (S)-Lactate. (S)-Lactate + 2 Ferricytochrome c <=> Pyruvate + 2 Ferrocytochrome c + 2 H+ (R00196, EC 1.1.2.3). Catalysed by L-lactate dehydrogenase (cytochrome): P73_1344, P73_1667.
  Acetate <=> Acetyl-CoA. ATP + Acetate + CoA <=> ADP + Acetyl-CoA + Orthophosphate (R00229, EC 6.2.1.13). Catalysed by acetate---CoA ligase (ADP-forming): P73_2011.
  Acetate <=> Acetyl adenylate. ATP + Acetate <=> Diphosphate + Acetyl adenylate (R00316, EC 6.2.1.1). Catalysed by acetyl-CoA synthetase: P73_3017, P73_3897.
  Acetyl adenylate <=> Acetyl-CoA. Acetyl adenylate + CoA <=> AMP + Acetyl-CoA (R00236, EC 6.2.1.1). Catalysed by acetyl-CoA synthetase: P73_3017, P73_3897.
  Acetaldehyde <=> Acetate. Acetaldehyde + NAD+ + H2O <=> Acetate + NADH + H+ (R00710, EC 1.2.1.3). Catalysed by aldehyde dehydrogenase (NAD+): P73_0792, P73_2557, P73_4467, P73_4493.
  Acetaldehyde <=> Acetate. Acetaldehyde + NADP+ + H2O <=> Acetate + NADPH + H+ (R00711, EC 1.2.1.-). Catalysed by aldehyde dehydrogenase: P73_4223.
  Methylphosphonate <=> alpha-D-Ribose 1-methylphosphonate 5-triphosphate. ATP + Methylphosphonate <=> alpha-D-Ribose 1-methylphosphonate 5-triphosphate + Adenine (R10185, EC 2.7.8.37). Catalysed by alpha-D-ribose 1-methylphosphonate 5-triphosphate synthase subunit PhnL: P73_0815, P73_1079; alpha-D-ribose 1-methylphosphonate 5-triphosphate synthase subunit PhnI: P73_0810, P73_1076; alpha-D-ribose 1-methylphosphonate 5-triphosphate synthase subunit PhnH: phnH (P73_0809), P73_1075; alpha-D-ribose 1-methylphosphonate 5-triphosphate synthase subunit PhnG: P73_0808, P73_1074.
  alpha-D-Ribose 1-methylphosphonate 5-triphosphate <=> alpha-D-Ribose 1-methylphosphonate 5-phosphate. alpha-D-Ribose 1-methylphosphonate 5-triphosphate + H2O <=> alpha-D-Ribose 1-methylphosphonate 5-phosphate + Diphosphate (R10186, EC 3.6.1.63). Catalysed by alpha-D-ribose 1-methylphosphonate 5-triphosphate diphosphatase: P73_0806, P73_0818, P73_1080.
  alpha-D-Ribose 1-methylphosphonate 5-phosphate <=> alpha-D-Ribose 1,2-cyclic phosphate 5-phosphate. alpha-D-Ribose 1-methylphosphonate 5-phosphate + S-Adenosyl-L-methionine + Reduced acceptor <=> alpha-D-Ribose 1,2-cyclic phosphate 5-phosphate + Methane + L-Methionine + 5'-Deoxyadenosine + Acceptor (R10204, EC 4.7.1.1). Catalysed by alpha-D-ribose 1-methylphosphonate 5-phosphate C-P lyase: P73_0812, P73_1077.
  alpha-D-Ribose 1,2-cyclic phosphate 5-phosphate <=> D-Ribose 1,5-bisphosphate. alpha-D-Ribose 1,2-cyclic phosphate 5-phosphate + H2O <=> D-Ribose 1,5-bisphosphate (R10205, EC 3.1.4.55). Catalysed by phosphoribosyl 1,2-cyclic phosphate phosphodiesterase: P73_3158.
  D-Ribose 1,5-bisphosphate <=> 5-Phospho-alpha-D-ribose 1-diphosphate. D-Ribose 1,5-bisphosphate + ATP <=> 5-Phospho-alpha-D-ribose 1-diphosphate + ADP (R06836, EC 2.7.4.23). Catalysed by ribose 1,5-bisphosphokinase: P73_0816.
  Pyruvate <=> (R)-Lactate. (R)-Lactate + 2 Ferricytochrome c <=> Pyruvate + 2 Ferrocytochrome c + 2 H+ (R00197, EC 1.1.2.4). Catalysed by D-lactate dehydrogenase (cytochrome): P73_3193.
  Acetyl phosphate <=> Acetate. Acetyl phosphate + H2O <=> Acetate + Orthophosphate (R00317, EC 3.6.1.7). Catalysed by acylphosphatase: P73_3854.
  Pyruvate <=> Acetyl-CoA. Pyruvate + CoA + NAD+ <=> Acetyl-CoA + CO2 + NADH + H+ (R00209, EC 1.2.1.104). Catalysed by pyruvate dehydrogenase E1 component subunit alpha: P73_1704; pyruvate dehydrogenase E1 component subunit beta: P73_1703; dihydrolipoyl dehydrogenase: P73_1614, P73_3879; pyruvate dehydrogenase E2 component (dihydrolipoyllysine-residue acetyltransferase): P73_1702.
  Pyruvate <=> (S)-Lactate. (S)-Lactate + NAD+ <=> Pyruvate + NADH + H+ (R00703, EC 1.1.1.27). Catalysed by L-lactate dehydrogenase: P73_3207.
  Pyruvate <=> L-Cysteine. L-Cysteine + H2O <=> Hydrogen sulfide + Pyruvate + Ammonia (R00782, EC 4.4.1.13). Catalysed by cysteine-S-conjugate beta-lyase: P73_0589, P73_2003.
  L-Cystine <=> Thiocysteine. L-Cystine + H2O <=> Pyruvate + Ammonia + Thiocysteine (R02408, EC 4.4.1.13). Catalysed by cysteine-S-conjugate beta-lyase: P73_0589, P73_2003.
  L-Cysteate <=> 3-Sulfopyruvate. L-Cysteate + 2-Oxoglutarate <=> 3-Sulfopyruvate + L-Glutamate (R02433, EC 2.6.1.1). Catalysed by aspartate aminotransferase: P73_3546; aspartate aminotransferase: P73_0569.
  Pyruvate <=> D-Alanine. D-Alanine + 2-Oxoglutarate <=> Pyruvate + D-Glutamate (R01148, EC 2.6.1.21). Catalysed by D-alanine transaminase: P73_4240.
  D-Alanine <=> D-Alanyl-D-alanine. ATP + 2 D-Alanine <=> ADP + Orthophosphate + D-Alanyl-D-alanine (R01150, EC 6.3.2.4). Catalysed by D-alanine-D-alanine ligase: ddl (P73_3200).
  Pyruvate <=> D-Alanine. D-Amino acid + Pyruvate <=> 2-Oxo acid + D-Alanine (R01344, EC 2.6.1.21). Catalysed by D-alanine transaminase: P73_4240.
  Pyruvate <=> Mercaptopyruvate. Mercaptopyruvate + Thioredoxin <=> Hydrogen sulfide + Pyruvate + Thioredoxin disulfide (R03105, EC 2.8.1.2). Catalysed by thiosulfate/3-mercaptopyruvate sulfurtransferase: P73_0570, P73_4013.
  Pyruvate <=> Acetate. Pyruvate + Ubiquinone + H2O <=> Acetate + Ubiquinol + CO2 (R03145, EC 1.2.5.1). Catalysed by pyruvate dehydrogenase (quinone): P73_4046.
  3-Sulfinylpyruvate <=> 3-Sulfino-L-alanine. 3-Sulfino-L-alanine + 2-Oxoglutarate <=> 3-Sulfinylpyruvate + L-Glutamate (R02619, EC 2.6.1.1). Catalysed by aspartate aminotransferase: P73_3546; aspartate aminotransferase: P73_0569.
  L-Cysteine + [Enzyme]-cysteine <=> [Enzyme]-S-sulfanylcysteine. [Enzyme]-cysteine + L-Cysteine <=> [Enzyme]-S-sulfanylcysteine + L-Alanine (R07460, EC 2.8.1.7). Catalysed by cysteine desulfurase: P73_2346.
  Taurine <=> Sulfoacetaldehyde. Taurine + Pyruvate <=> Sulfoacetaldehyde + L-Alanine (R05652, EC 2.6.1.77). Catalysed by taurine-pyruvate aminotransferase: P73_3057.
  Mercaptopyruvate <=> L-Cysteine. L-Cysteine + 2-Oxoglutarate <=> Mercaptopyruvate + Glutamate (R00896, EC 2.6.1.1). Catalysed by aspartate aminotransferase: P73_3546; aspartate aminotransferase: P73_0569.
  Phosphoenolpyruvate <=> Pyruvate. Nucleoside triphosphate + Pyruvate <=> NDP + Phosphoenolpyruvate (R02320, EC 2.7.1.40). Catalysed by pyruvate kinase: P73_2920, P73_4235.
  Oxaloacetate <=> L-Aspartate. L-Aspartate + H2O + Oxygen <=> Oxaloacetate + Ammonia + Hydrogen peroxide (R00357, EC 1.4.3.16). Catalysed by L-aspartate oxidase: P73_1163.
  Glyoxylate <=> Glycolate. Glycolate + NAD+ <=> Glyoxylate + NADH + H+ (R00717, EC 1.1.1.26). Catalysed by glyoxylate reductase: P73_3817.
  2-Oxoglutarate <=> Succinyl-CoA. 2-Oxoglutarate + CoA + NAD+ <=> Succinyl-CoA + CO2 + NADH + H+ (R08549, EC 1.2.1.105). Catalysed by 2-oxoglutarate dehydrogenase E1 component: sucA; dihydrolipoyl dehydrogenase: P73_1614, P73_3879; 2-oxoglutarate dehydrogenase E2 component (dihydrolipoamide succinyltransferase): P73_3875.
  D-Glutamate <=> D-Glutamine. D-Glutamine + H2O <=> D-Glutamate + Ammonia (R01579, EC 3.5.1.2). Catalysed by phosphoribosylformylglycinamidine synthase subunit PurQ / glutaminase: P73_1739.
  D-Glutamate <=> 5-Oxo-D-proline. D-Glutamate <=> 5-Oxo-D-proline + H2O (R01583, EC 4.2.1.48). Catalysed by D-glutamate cyclase: P73_2835.
  Long-chain acyl-[acyl-carrier protein] <=> 5'-Methylthioadenosine. Acyl-[acyl-carrier protein] + S-Adenosyl-L-methionine <=> Acyl-carrier protein + 5'-Methylthioadenosine + N-Acyl-L-homoserine lactone (R08940, EC 2.3.1.184). Catalysed by acyl homoserine lactone synthase: P73_3850.
  5'-Methylthioadenosine <=> 5'-S-Methyl-5'-thioinosine. 5'-Methylthioadenosine + H2O <=> 5'-S-Methyl-5'-thioinosine + Ammonia (R09660, EC 3.5.4.31). Catalysed by 5-methylthioadenosine/S-adenosylhomocysteine deaminase: P73_1947, P73_1955.
  4-Hydroxybutanoic acid <=> Succinate semialdehyde. 4-Hydroxybutanoic acid + NAD+ <=> Succinate semialdehyde + NADH + H+ (R01644, EC 1.1.1.61). Catalysed by 4-hydroxybutyrate dehydrogenase: P73_4768.
  2-Hydroxy-2,4-pentadienoate <=> 2-Hydroxy-6-oxonona-2,4-diene-1,9-dioate. 2-Hydroxy-2,4-pentadienoate + Succinate <=> 2-Hydroxy-6-oxonona-2,4-diene-1,9-dioate + H2O (R02603, EC 3.7.1.14). Catalysed by 2-hydroxy-6-oxonona-2,4-dienedioate hydrolase: P73_2024.
  2-Hydroxy-6-oxoocta-2,4,7-trienoate <=> 3-Vinylcatechol. 3-Vinylcatechol + Oxygen <=> 2-Hydroxy-6-oxoocta-2,4,7-trienoate (R05404, EC 1.13.11.2). Catalysed by catechol 2,3-dioxygenase: P73_0353.
  2-Methylprop-2-enoyl-CoA <=> (S)-3-Hydroxyisobutyryl-CoA. 2-Methylprop-2-enoyl-CoA + H2O <=> (S)-3-Hydroxyisobutyryl-CoA (R04224, EC 4.2.1.17). Catalysed by enoyl-CoA hydratase: P73_0339; 3-hydroxyacyl-CoA dehydrogenase / enoyl-CoA hydratase / 3-hydroxybutyryl-CoA epimerase: P73_0892.
  (S)-3-Hydroxyisobutyrate <=> (S)-Methylmalonate semialdehyde. (S)-3-Hydroxyisobutyrate + NAD+ <=> (S)-Methylmalonate semialdehyde + NADH + H+ (R05066, EC 1.1.1.31). Catalysed by 3-hydroxyisobutyrate dehydrogenase: P73_2255, P73_4427, P73_4462.
  (S)-Methylmalonate semialdehyde <=> Propanoyl-CoA. (S)-Methylmalonate semialdehyde + CoA + NAD+ <=> Propanoyl-CoA + CO2 + NADH + H+ (R00935, EC 1.2.1.27). Catalysed by malonate-semialdehyde dehydrogenase (acetylating) / methylmalonate-semialdehyde dehydrogenase: P73_1558.
  (S)-Methylmalonate semialdehyde <=> Methylmalonate. (S)-Methylmalonate semialdehyde + NAD+ + H2O <=> Methylmalonate + NADH + H+ (R03869, EC 1.2.1.3). Catalysed by aldehyde dehydrogenase (NAD+): P73_0792, P73_2557, P73_4467, P73_4493.
  D-Phenylalanine <=> Phenylpyruvate. D-Phenylalanine + H2O + Quinone <=> Phenylpyruvate + Ammonia + Hydroquinone (R01374, EC 1.4.5.1). Catalysed by D-amino-acid dehydrogenase: P73_2155.
  D-Phenylalanine <=> Phenylpyruvate. D-Phenylalanine + 2-Oxoglutarate <=> Phenylpyruvate + D-Glutamate (R01582, EC 2.6.1.21). Catalysed by D-alanine transaminase: P73_4240.
  2,5-Dihydroxybenzoate <=> Maleylpyruvate. 2,5-Dihydroxybenzoate + Oxygen <=> Maleylpyruvate (R02656, EC 1.13.11.4). Catalysed by gentisate 1,2-dioxygenase: P73_0175, P73_1454, P73_4775.
  Maleylpyruvate <=> 3-Fumarylpyruvate (R03868, EC 5.2.1.4). Catalysed by maleylpyruvate isomerase: P73_0174, P73_1453.
  3-Fumarylpyruvate <=> Fumarate + Pyruvate. 3-Fumarylpyruvate + H2O <=> Fumarate + Pyruvate (R01085, EC 3.7.1.20, 3.7.1.5). Catalysed by acylpyruvate hydrolase: P73_0169; fumarylpyruvate hydrolase: P73_0177, P73_1456, P73_4773.
  L-Phenylalanine <=> 2-Phenylacetamide. L-Phenylalanine + Oxygen <=> 2-Phenylacetamide + CO2 (R00698, EC 1.11.1.21). Catalysed by catalase-peroxidase: P73_3385.
  Mandelonitrile <=> Prunasin. Prunasin + H2O <=> Mandelonitrile + D-Glucose (R02558, EC 3.2.1.21). Catalysed by beta-glucosidase: P73_2188.
  Prunasin <=> Amygdalin. Prunasin + D-Glucose <=> Amygdalin + H2O (R02985, EC 3.2.1.21). Catalysed by beta-glucosidase: P73_2188.
  Quercetin <=> Isoquercitrin. Isoquercitrin + H2O <=> Quercetin + beta-D-Glucose (R13065, EC 3.2.1.21). Catalysed by beta-glucosidase: P73_2188.
  Ferulate <=> Feruloyl-CoA. Ferulate + CoA + ATP <=> Feruloyl-CoA + Products of ATP breakdown (R05744, EC 6.2.1.34). Catalysed by trans-feruloyl-CoA synthase: P73_1468.
  4-Coumaryl alcohol <=> p-Hydroxyphenyl lignin (R04007, EC 1.11.1.21). Catalysed by catalase-peroxidase: P73_3385.
  Coniferyl alcohol <=> Guaiacyl lignin (R02596, EC 1.11.1.21). Catalysed by catalase-peroxidase: P73_3385.
  Sinapyl alcohol <=> Syringyl lignin (R03919, EC 1.11.1.21). Catalysed by catalase-peroxidase: P73_3385.
  Itaconate <=> Itaconyl-CoA. ATP + Itaconate + CoA <=> ADP + Orthophosphate + Itaconyl-CoA (R02404, EC 6.2.1.5). Catalysed by succinyl-CoA synthetase alpha subunit: P73_3873; succinyl-CoA synthetase beta subunit: sucC.
  GTP <=> GMP. GTP + H2O <=> GMP + Diphosphate (R00426, EC 3.6.1.9). Catalysed by nucleoside triphosphate diphosphatase: mazG.
  GTP <=> Guanosine 3'-diphosphate 5'-triphosphate. ATP + GTP <=> AMP + Guanosine 3'-diphosphate 5'-triphosphate (R00429, EC 2.7.6.5). Catalysed by GTP diphosphokinase / guanosine-3',5'-bis(diphosphate) 3'-diphosphatase: P73_0602.
  Guanosine 3'-diphosphate 5'-triphosphate <=> Guanosine 3',5'-bis(diphosphate). Guanosine 3'-diphosphate 5'-triphosphate + H2O <=> Guanosine 3',5'-bis(diphosphate) + Orthophosphate (R03409, EC 3.6.1.11, 3.6.1.40). Catalysed by exopolyphosphatase / guanosine-5'-triphosphate,3'-diphosphate pyrophosphatase: P73_2535, P73_3361.
  Guanosine 3',5'-bis(diphosphate) <=> GDP. Guanosine 3',5'-bis(diphosphate) + H2O <=> GDP + Diphosphate (R00336, EC 3.1.7.2). Catalysed by GTP diphosphokinase / guanosine-3',5'-bis(diphosphate) 3'-diphosphatase: P73_0602.
  GDP <=> GTP. GTP + Pyruvate <=> GDP + Phosphoenolpyruvate (R00430, EC 2.7.1.40). Catalysed by pyruvate kinase: P73_2920, P73_4235.
  GTP <=> 3',5'-Cyclic GMP. GTP <=> 3',5'-Cyclic GMP + Diphosphate (R00434, EC 4.6.1.1). Catalysed by adenylate cyclase: P73_3780.
  Guanine <=> GMP. GMP + Diphosphate <=> Guanine + 5-Phospho-alpha-D-ribose 1-diphosphate (R01229, EC 2.4.2.22, 2.4.2.8). Catalysed by hypoxanthine phosphoribosyltransferase: P73_2236; xanthine phosphoribosyltransferase: P73_2993.
  Xanthine <=> Xanthosine 5'-phosphate. Xanthosine 5'-phosphate + Diphosphate <=> Xanthine + 5-Phospho-alpha-D-ribose 1-diphosphate (R02142, EC 2.4.2.22, 2.4.2.8). Catalysed by hypoxanthine phosphoribosyltransferase: P73_2236; xanthine phosphoribosyltransferase: P73_2993.
  Xanthosine 5'-phosphate <=> Xanthosine. Xanthosine 5'-phosphate + H2O <=> Xanthosine + Orthophosphate (R02719, EC 3.1.3.5). Catalysed by 5'/3'-nucleotidase: P73_3410; 5'-nucleotidase / UDP-sugar diphosphatase: P73_0905.
  Xanthosine <=> Xanthine. Xanthosine + Orthophosphate <=> Xanthine + alpha-D-Ribose 1-phosphate (R02297, EC 2.4.2.1). Catalysed by purine-nucleoside phosphorylase: deoD.
  dGTP <=> dGMP. dGTP + H2O <=> dGMP + Diphosphate (R01855, EC 3.6.1.-). Catalysed by XTP/dITP diphosphohydrolase: P73_0217.
  dGTP <=> Deoxyguanosine. dGTP + H2O <=> Deoxyguanosine + Triphosphate (R01856, EC 3.1.5.1). Catalysed by dGTPase: P73_0872, P73_2690.
  Deoxyguanosine <=> dGMP. dGMP + H2O <=> Deoxyguanosine + Orthophosphate (R01968, EC 3.1.3.5, 3.1.3.89). Catalysed by 5'/3'-nucleotidase: P73_3410; 5'-nucleotidase: P73_0150; 5'-nucleotidase / UDP-sugar diphosphatase: P73_0905.
  Deoxyguanosine <=> Guanine. Deoxyguanosine + Orthophosphate <=> Guanine + 2-Deoxy-D-ribose 1-phosphate (R01969, EC 2.4.2.1). Catalysed by purine-nucleoside phosphorylase: deoD.
  Dihydrofolate <=> Folate. Dihydrofolate + NAD+ <=> Folate + NADH + H+ (R02235, EC 1.5.1.3). Catalysed by dihydrofolate reductase: P73_3541.
  Folate <=> Tetrahydrofolate. Tetrahydrofolate + 2 NAD+ <=> Folate + 2 NADH + 2 H+ (R00937, EC 1.5.1.3). Catalysed by dihydrofolate reductase: P73_3541.
  Tetrahydrofolate <=> 10-Formyltetrahydrofolate. 10-Formyltetrahydrofolate + H2O <=> Formate + Tetrahydrofolate (R00944, EC 3.5.1.10). Catalysed by formyltetrahydrofolate deformylase: P73_0126, P73_3498, purU (P73_3955), P73_4396.
  Folinic acid <=> 5,10-Methenyltetrahydrofolate. ATP + Folinic acid + H+ <=> ADP + Orthophosphate + 5,10-Methenyltetrahydrofolate (R02301, EC 6.3.3.2). Catalysed by 5-formyltetrahydrofolate cyclo-ligase: P73_1042, P73_1530.
  Tetrahydrofolate <=> 10-Formyltetrahydrofolate. L-Methionyl-tRNA + 10-Formyltetrahydrofolate <=> Tetrahydrofolate + N-Formylmethionyl-tRNA (R03940, EC 2.1.2.9). Catalysed by methionyl-tRNA formyltransferase: P73_0593.
  Tetrahydrofolate <=> 5,10-Methenyltetrahydrofolate. 5'-Phosphoribosylglycinamide + 5,10-Methenyltetrahydrofolate + H2O <=> 5'-Phosphoribosyl-N-formylglycinamide + Tetrahydrofolate (R04326, EC 2.1.2.2). Catalysed by phosphoribosylglycinamide formyltransferase 1: P73_2485.
  Folate <=> Tetrahydrofolate. Tetrahydrofolate + 2 NADP+ <=> Folate + 2 NADPH + 2 H+ (R00940, EC 1.5.1.3). Catalysed by dihydrofolate reductase: P73_3541.
  Dihydrofolate <=> Folate. Dihydrofolate + NADP+ <=> Folate + NADPH + H+ (R02236, EC 1.5.1.3). Catalysed by dihydrofolate reductase: P73_3541.
  L-Methionine <=> Methanethiol. O-Acetyl-L-homoserine + Methanethiol <=> L-Methionine + Acetate (R00651, EC 2.5.1.49). Catalysed by O-acetylhomoserine (thiol)-lyase: P73_1631.
  Thiosulfate <=> Sulfite. Thiosulfate + Cyanide ion <=> Sulfite + Thiocyanate (R01931, EC 2.8.1.1). Catalysed by thiosulfate/3-mercaptopyruvate sulfurtransferase: P73_0570, P73_4013.
  AMP <=> Adenine. AMP + H2O <=> Adenine + D-Ribose 5-phosphate (R00182, EC 3.2.2.4). Catalysed by AMP nucleosidase: P73_0305.
  Adenosine <=> Adenine. Adenosine + Orthophosphate <=> Adenine + alpha-D-Ribose 1-phosphate (R01561, EC 2.4.2.1). Catalysed by purine-nucleoside phosphorylase: deoD; purine-nucleoside/S-methyl-5'-thioadenosine phosphorylase / adenosine deaminase: P73_3619.
  AMP <=> Adenine. AMP + Diphosphate <=> Adenine + 5-Phospho-alpha-D-ribose 1-diphosphate (R00190, EC 2.4.2.7). Catalysed by adenine phosphoribosyltransferase: P73_1240.
  ATP <=> AMP. ATP + H2O <=> AMP + Diphosphate (R00087, EC 3.6.1.9). Catalysed by nucleoside triphosphate diphosphatase: mazG.
  ATP <=> 3',5'-Cyclic AMP. ATP <=> 3',5'-Cyclic AMP + Diphosphate (R00089, EC 4.6.1.1). Catalysed by adenylate cyclase: P73_3780.
  dATP <=> dADP. dATP + Pyruvate <=> dADP + Phosphoenolpyruvate (R01138, EC 2.7.1.40). Catalysed by pyruvate kinase: P73_2920, P73_4235.
  dADP <=> dAMP. ATP + dAMP <=> ADP + dADP (R01547, EC 2.7.4.3). Catalysed by adenylate kinase: adk.
  dAMP <=> Deoxyadenosine. dAMP + H2O <=> Deoxyadenosine + Orthophosphate (R02088, EC 3.1.3.5, 3.1.3.89). Catalysed by 5'/3'-nucleotidase: P73_3410; 5'-nucleotidase: P73_0150; 5'-nucleotidase / UDP-sugar diphosphatase: P73_0905.
  Deoxyadenosine <=> Deoxyinosine. Deoxyadenosine + H2O <=> Deoxyinosine + Ammonia (R02556, EC 3.5.4.4). Catalysed by adenosine deaminase: P73_0887.
  Deoxyadenosine <=> Adenine. Deoxyadenosine + Orthophosphate <=> Adenine + 2-Deoxy-D-ribose 1-phosphate (R02557, EC 2.4.2.1). Catalysed by purine-nucleoside phosphorylase: deoD.
  Methanesulfonic acid <=> Sulfite. Methanesulfonic acid + Reduced FMN + Oxygen <=> FMN + Sulfite + H2O + Formaldehyde (R10206, EC 1.14.14.34, 1.14.14.5). Catalysed by FMN reductase: P73_1129, P73_2004; alkanesulfonate monooxygenase: P73_1434, P73_2081, P73_4043.
  L-Methionine <=> L-Methionine S-oxide. L-Methionine + Thioredoxin disulfide + H2O <=> L-Methionine S-oxide + Thioredoxin (R02025, EC 1.8.4.14). Catalysed by L-methionine (R)-S-oxide reductase: P73_0425.
  Cob(I)yrinate a,c diamide <=> Adenosyl cobyrinate a,c diamide. Cob(I)yrinate a,c diamide + ATP <=> Adenosyl cobyrinate a,c diamide + Triphosphate (R05220, EC 2.5.1.17). Catalysed by cob(I)alamin adenosyltransferase: P73_0626; cob(I)alamin adenosyltransferase: P73_0577.
  1-(5'-Phosphoribosyl)-5-amino-4-imidazolecarboxamide <=> 5-Amino-4-imidazolecarboxyamide. 1-(5'-Phosphoribosyl)-5-amino-4-imidazolecarboxamide + Diphosphate <=> 5-Amino-4-imidazolecarboxyamide + 5-Phospho-alpha-D-ribose 1-diphosphate (R04378, EC 2.4.2.7). Catalysed by adenine phosphoribosyltransferase: P73_1240.
  Hypoxanthine <=> Adenine. Adenine + H2O <=> Hypoxanthine + Ammonia (R01244, EC 3.5.4.2). Catalysed by adenine deaminase: P73_2886, P73_3129; adenine deaminase: P73_2133.
  Hypoxanthine <=> Deoxyinosine. Deoxyinosine + Orthophosphate <=> Hypoxanthine + 2-Deoxy-D-ribose 1-phosphate (R02748, EC 2.4.2.1). Catalysed by purine-nucleoside phosphorylase: deoD.
  IMP <=> Hypoxanthine. IMP + Diphosphate <=> Hypoxanthine + 5-Phospho-alpha-D-ribose 1-diphosphate (R01132, EC 2.4.2.8). Catalysed by hypoxanthine phosphoribosyltransferase: P73_2236.
  Dimethylallyl diphosphate <=> tRNA containing 6-isopentenyladenosine. Dimethylallyl diphosphate + tRNA adenine <=> Diphosphate + tRNA containing 6-isopentenyladenosine (R01122, EC 2.5.1.75). Catalysed by tRNA dimethylallyltransferase: miaA (P73_2622).
  alpha-D-Glucose <=> D-Fructose (R00878, EC 5.3.1.5). Catalysed by xylose isomerase: P73_2888.
  D-Fructose <=> D-Fructose 6-phosphate. ATP + D-Fructose <=> ADP + D-Fructose 6-phosphate (R00760, EC 2.7.1.4). Catalysed by fructokinase: P73_1498.
  D-Fructose 1-phosphate <=> Glycerone phosphate. D-Fructose 1-phosphate <=> Glycerone phosphate + D-Glyceraldehyde (R02568, EC 4.1.2.13). Catalysed by fructose-bisphosphate aldolase, class I: P73_1707.
  D-Mannose <=> D-Mannose 6-phosphate. Protein N(pi)-phospho-L-histidine + D-Mannose <=> Protein histidine + D-Mannose 6-phosphate (R02630, EC 2.7.1.191). Catalysed by mannose PTS system EIIA component: P73_0619.
  alpha-D-Glucose <=> beta-D-Glucose (R01602, EC 5.1.3.3). Catalysed by aldose 1-epimerase: P73_3908.
  beta-D-Glucose <=> beta-D-Glucose 6-phosphate. ATP + beta-D-Glucose <=> ADP + beta-D-Glucose 6-phosphate (R01600, EC 2.7.1.2). Catalysed by glucokinase: P73_2187.
  alpha-D-Glucose <=> Dextrin. Dextrin + H2O <=> D-Glucose + Dextrin (R01791, EC 3.2.1.10). Catalysed by oligo-1,6-glucosidase: P73_4360.
  CTP <=> CMP. CTP + H2O <=> CMP + Diphosphate (R00515, EC 3.6.1.9, 3.6.1.-). Catalysed by nucleoside triphosphate diphosphatase: mazG; nucleoside triphosphate pyrophosphatase: P73_0207, P73_1411.
  CMP <=> Cytidine. CMP + H2O <=> Cytidine + Orthophosphate (R00511, EC 3.1.3.5). Catalysed by 5'/3'-nucleotidase: P73_3410; 5'-nucleotidase / UDP-sugar diphosphatase: P73_0905.
  Cytidine <=> Uridine. Cytidine + H2O <=> Uridine + Ammonia (R01878, EC 3.5.4.5). Catalysed by cytidine deaminase: P73_0884.
  Uracil <=> Cytosine. Cytosine + H2O <=> Uracil + Ammonia (R00974, EC 3.5.4.1). Catalysed by cytosine/creatinine deaminase: P73_2032, P73_3052.
  Uracil <=> Pseudouridine 5'-phosphate. Uracil + D-Ribose 5-phosphate <=> Pseudouridine 5'-phosphate + H2O (R01055, EC 4.2.1.70). Catalysed by pseudouridylate synthase: P73_2549.
  CDP <=> CMP. ATP + CMP <=> ADP + CDP (R00512, EC 2.7.4.25). Catalysed by CMP/dCMP kinase: cmk (P73_1330).
  dCTP <=> dUTP. dCTP + H2O <=> dUTP + Ammonia (R02325, EC 3.5.4.13). Catalysed by dCTP deaminase: P73_2682.
  dUDP <=> dUMP. ATP + dUMP <=> ADP + dUDP (R02098, EC 2.7.4.9). Catalysed by dTMP kinase: P73_3155.
  (S)-5-Amino-3-oxohexanoic acid <=> L-3-Aminobutyryl-CoA. (S)-5-Amino-3-oxohexanoic acid + Acetyl-CoA <=> L-3-Aminobutyryl-CoA + Acetoacetate (R10564, EC 2.3.1.247). Catalysed by 3-keto-5-aminohexanoate cleavage enzyme: P73_1266.
  D-Lysine <=> 6-Amino-2-oxohexanoate. D-Lysine + 2-Oxo acid <=> 6-Amino-2-oxohexanoate + D-Amino acid (R02851, EC 2.6.1.21). Catalysed by D-alanine transaminase: P73_4240.
  L-Serine <=> Dehydroalanine. L-Serine <=> Dehydroalanine + H2O (R00590, EC 4.3.1.17). Catalysed by L-serine dehydratase: P73_4423.
  L-Serine <=> 5,10-Methylenetetrahydromethanopterin. L-Serine + 5,6,7,8-Tetrahydromethanopterin <=> 5,10-Methylenetetrahydromethanopterin + Glycine + H2O (R09099, EC 2.1.2.1). Catalysed by glycine hydroxymethyltransferase: glyA.
  D-Glycerate <=> 2-Hydroxy-3-oxopropanoate. D-Glycerate + NAD+ <=> 2-Hydroxy-3-oxopropanoate + NADH + H+ (R01745, EC 1.1.1.60). Catalysed by 2-hydroxy-3-oxopropionate reductase: P73_3101.
  D-Glycerate <=> 2-Hydroxy-3-oxopropanoate. D-Glycerate + NADP+ <=> 2-Hydroxy-3-oxopropanoate + NADPH + H+ (R01747, EC 1.1.1.60). Catalysed by 2-hydroxy-3-oxopropionate reductase: P73_3101.
